One subsystem of L_lactis_NZ9000 (DriesClose/Validation-PaRMMoSaHN), a genome-scale metabolic model of an organism or community that the file does not name: 59 reactions and 11 genes.

1. L-Leucine:2-oxoglutarate aminotransferase, EC 2.6.1.42
   2-Oxoglutarate + L-Leucine ⇌ L-Glutamate + 4MOP  (cytosol)
   Genes: KDHFCO_06155

2. L-Valine:2-oxoglutarate aminotransferase, EC 2.6.1.42
   2-Oxoglutarate + L-Valine ⇌ L-Glutamate + 3-Methyl-2-oxobutanoate  (cytosol)
   Genes: KDHFCO_06155

3. L-Isoleucine:2-oxoglutarate aminotransferase, EC 2.6.1.42
   2-Oxoglutarate + L-Isoleucine ⇌ L-Glutamate + 3MOP  (cytosol)
   Genes: KDHFCO_06155

4. (S)-3-methyl-2-oxopentanoate:NAD+ 2-oxidoreductase (CoA-methylbutanoylating), EC 1.2.1.25
   NAD + CoA + 3MOP → CO2 + NADH + 2-Methylbutyryl-CoA  (cytosol)
   Genes: KDHFCO_00395 and KDHFCO_00400

5. 3-methyl-2-oxobutanoate:NAD+ oxidoreductase (CoA-mehtylpropanoylating), EC 1.2.1.25
   NAD + CoA + 3-Methyl-2-oxobutanoate → CO2 + NADH + Isobutyryl-CoA  (cytosol)
   Genes: KDHFCO_00395 and KDHFCO_00400

6. 4-methyl-2-oxopentanoate:NAD+ oxidoreductase (CoA-mehtylpropanoylating), EC 1.2.1.25
   NAD + CoA + 4MOP → CO2 + NADH + Isovaleryl-CoA  (cytosol)
   Genes: KDHFCO_00395 and KDHFCO_00400

7. Dodecanoyl-[acyl-carrier protein]:malonyl-CoA C-acyltransferase(decarboxylating, oxoacyl- and enoyl-reducing), EC 1.3.1.9
   H+ + NADH + (2E)-Dodecenoyl-[acp] → NAD + Dodecanoyl-ACP  (cytosol)
   Genes: KDHFCO_02875 or KDHFCO_09475

8. dodecanoyl-[acyl-carrier-protein]:malonyl-[acyl-carrier-protein] C-acyltransferase (decarboxylating), EC 2.3.1.180
   H+ + Dodecanoyl-ACP + Malonyl-acyl-carrierprotein- → CO2 + 3-oxotetradecanoyl-acp + ACP  (cytosol)
   Genes: KDHFCO_09245 or KDHFCO_09265 or KDHFCO_09475

9. Dodecanoyl-[acyl-carrier-protein] hydrolase, EC 3.1.2.21
   H2O + Dodecanoyl-ACP → H+ + ACP + ddca  (cytosol)
   Genes: KDHFCO_08800 or KDHFCO_08985

10. (3R)-3-Hydroxybutanoyl-[acyl-carrier-protein] hydro-lyase, EC 4.2.1.59, 4.2.1.58, 4.2.1.60, 4.2.1.61
   (R)-3-Hydroxybutanoyl-[acyl-carrier protein] → H2O + But-2-enoyl-[acyl-carrier protein]  (cytosol)
   Genes: KDHFCO_02870 or KDHFCO_09235

11. Butyryl-[acyl-carrier protein]:malonyl-CoA C-acyltransferase(decarboxylating, oxoacyl- and enoyl-reducing), EC 1.3.1.9
   H+ + NADH + But-2-enoyl-[acyl-carrier protein] → NAD + Butyryl-ACP  (cytosol)
   Genes: KDHFCO_02875 or KDHFCO_09475

12. butyryl-[acyl-carrier protein]:malonyl-[acyl-carrier-protein] C-acyltransferase (decarboxylating), EC 2.3.1.180
   H+ + Butyryl-ACP + Malonyl-acyl-carrierprotein- → CO2 + 3-Oxohexanoyl-[acp] + ACP  (cytosol)
   Genes: KDHFCO_09245 or KDHFCO_09265 or KDHFCO_09475

13. Butyryl-[acyl-carrier protein]:malonyl-CoA C-acyltransferase(decarboxylating, oxoacyl- and enoyl-reducing and thioester-hydrolysing), EC 1.3.1.39, 1.3.1.10
   H+ + NADPH + But-2-enoyl-[acyl-carrier protein] → NADP + Butyryl-ACP  (cytosol)
   Genes: KDHFCO_02875

14. 3-hydroxyacyl-[acyl-carrier-protein] dehydratase (n-C4:0), EC 4.2.1.59, 4.2.1.58, 4.2.1.60, 4.2.1.61
   (R)-3-Hydroxyacyl-[acyl-carrier protein] ⇌ H2O + But-2-enoyl-[acyl-carrier protein]  (cytosol)
   Genes: KDHFCO_02870 or KDHFCO_09235

15. (3R)-3-Hydroxybutanoyl-[acyl-carrier-protein] hydro-lyase, EC 4.2.1.59, 4.2.1.58, 4.2.1.60, 4.2.1.61
   D-3-Hydroxyhexanoyl-[acp] ⇌ H2O + (2E)-Hexenoyl-[acp]  (cytosol)
   Genes: KDHFCO_02870 or KDHFCO_09235 or KDHFCO_09475

16. Hexanoyl-[acyl-carrier protein]:malonyl-CoA C-acyltransferase(decarboxylating, oxoacyl- and enoyl-reducing), EC 1.3.1.9
   H+ + NADH + (2E)-Hexenoyl-[acp] → NAD + Hexanoyl-ACP  (cytosol)
   Genes: KDHFCO_02875 or KDHFCO_09475

17. hexanoyl-[acyl-carrier protein]:malonyl-[acyl-carrier-protein] C-acyltransferase (decarboxylating), EC 2.3.1.180
   H+ + Hexanoyl-ACP + Malonyl-acyl-carrierprotein- → CO2 + 3-oxooctanoyl-acp + ACP  (cytosol)
   Genes: KDHFCO_09245 or KDHFCO_09265 or KDHFCO_09475

18. Hexanoyl-[acyl-carrier protein]:oxoacyl- and enoyl-reducing and thioester-hydrolysing), EC 1.3.1.10, 1.3.1.104, 1.3.1.39
   H+ + NADPH + (2E)-Hexenoyl-[acp] → NADP + Hexanoyl-ACP  (cytosol)
   Genes: KDHFCO_02875 or KDHFCO_09475

19. (3R)-3-Hydroxypalmitoyl-[acyl-carrier-protein] hydro-lyase, EC 4.2.1.59, 4.2.1.58, 4.2.1.60, 4.2.1.61
   R-3-hydroxypalmitoyl-acyl-carrierprotein- ⇌ H2O + (2E)-Hexadecenoyl-[acp]  (cytosol)
   Genes: KDHFCO_02870 or KDHFCO_09235 or KDHFCO_09475

20. Hexadecanoyl-[acyl-carrier protein]:malonyl-CoA C-acyltransferase(decarboxylating, oxoacyl- and enoyl-reducing), EC 1.3.1.9
   H+ + NADH + (2E)-Hexadecenoyl-[acp] → NAD + hexadecanoyl-acp  (cytosol)
   Genes: KDHFCO_02875 or KDHFCO_09475

21. Hexadecanoyl-[acyl-carrier protein:malonyl-CoA C-acyltransferase(decarboxylating, oxoacyl- and enoyl-reducing and thioester-hydrolysing), EC 1.3.1.39, 1.3.1.10
   H+ + NADPH + (2E)-Hexadecenoyl-[acp] → NADP + hexadecanoyl-acp  (cytosol)
   Genes: KDHFCO_02875 or KDHFCO_09475

22. trans hexadecenoyl-[acp] reductase, EC 1.3.1.9
   H+ + NADH + (2E)-Hexadecenoyl-[acp] → NAD + Palmitoyl-ACP  (cytosol)
   Genes: KDHFCO_02875

23. trans hexadecenoyl-[acp] reductase (NADPH, B-specific), EC 1.3.1.10, 1.3.1.104, 1.3.1.39
   H+ + NADPH + (2E)-Hexadecenoyl-[acp] ⇌ NADP + Palmitoyl-ACP  (cytosol)
   Genes: KDHFCO_02875

24. (3R)-3-Hydroxybutanoyl-[acyl-carrier-protein] hydro-lyase, EC 4.2.1.59, 4.2.1.58, 4.2.1.60, 4.2.1.61
   (R)-3-Hydroxydecanoyl-[acyl-carrier protein] ⇌ H2O + (2E)-Decenoyl-[acp]  (cytosol)
   Genes: KDHFCO_02870 or KDHFCO_09235 or KDHFCO_09475

25. Decanoyl-[acyl-carrier protein]:malonyl-CoA C-acyltransferase(decarboxylating, oxoacyl- and enoyl-reducing), EC 1.3.1.9
   H+ + NADH + (2E)-Decenoyl-[acp] → NAD + Decanoyl-ACP  (cytosol)
   Genes: KDHFCO_02875 or KDHFCO_09475

26. Decanoyl-[acyl-carrier protein]:malonyl-[acyl-carrier-protein] C-acyltransferase (decarboxylating), EC 2.3.1.180
   H+ + Decanoyl-ACP + Malonyl-acyl-carrierprotein- → CO2 + 3-oxododecanoyl-acp + ACP  (cytosol)
   Genes: KDHFCO_09245 or KDHFCO_09265 or KDHFCO_09475

27. fatty-acyl-ACP hydrolase, EC 3.1.2.14
   H2O + Decanoyl-ACP → H+ + ACP + Decanoate  (cytosol)

28. Decanoyl-[acyl-carrier protein]:malonyl-CoA C-acyltransferase(decarboxylating, oxoacyl- and enoyl-reducing and thioester-hydrolysing), EC 1.3.1.39, 1.3.1.10
   H+ + NADPH + (2E)-Decenoyl-[acp] → NADP + Decanoyl-ACP  (cytosol)
   Genes: KDHFCO_02875 or KDHFCO_09475

29. (3R)-3-Hydroxybutanoyl-[acyl-carrier-protein] hydro-lyase, EC 4.2.1.59, 4.2.1.58, 4.2.1.60, 4.2.1.61
   (R)-3-Hydroxyoctanoyl-[acyl-carrier protein] → H2O + (2E)-Octenoyl-[acp]  (cytosol)
   Genes: KDHFCO_02870 or KDHFCO_09235 or KDHFCO_09475

30. Octanoyl-[acyl-carrier protein]:malonyl-CoA C-acyltransferase(decarboxylating, oxoacyl- and enoyl-reducing), EC 1.3.1.9
   H+ + NADH + (2E)-Octenoyl-[acp] → NAD + Octanoyl-ACP  (cytosol)
   Genes: KDHFCO_02875 or KDHFCO_09475

31. Octanoyl-[acyl-carrier protein]:malonyl-[acyl-carrier-protein] C-acyltransferase (decarboxylating), EC 2.3.1.180
   H+ + Octanoyl-ACP + Malonyl-acyl-carrierprotein- → CO2 + 3-oxodecanoyl-acp + ACP  (cytosol)
   Genes: KDHFCO_09245 or KDHFCO_09265 or KDHFCO_09475

32. fatty-acyl-ACP hydrolase, EC 3.1.2.14
   H2O + Octanoyl-ACP → H+ + ACP + octanoate  (cytosol)

33. Octanoyl-[acyl-carrier protein]:malonyl-CoA C-acyltransferase(decarboxylating, oxoacyl- and enoyl-reducing and thioester-hydrolysing), EC 1.3.1.10, 1.3.1.104, 1.3.1.39
   H+ + NADPH + (2E)-Octenoyl-[acp] → NADP + Octanoyl-ACP  (cytosol)
   Genes: KDHFCO_02875 or KDHFCO_09475

34. (3R)-3-Hydroxypalmitoyl-[acyl-carrier-protein] hydro-lyase, EC 4.2.1.59, 4.2.1.58, 4.2.1.60, 4.2.1.61
   HMA ⇌ H2O + (2E)-Tetradecenoyl-[acp]  (cytosol)
   Genes: KDHFCO_02870 or KDHFCO_09235 or KDHFCO_09475

35. Tetradecanoyl-[acyl-carrier protein]:malonyl-CoA C-acyltransferase(decarboxylating, oxoacyl- and enoyl-reducing), EC 1.3.1.9
   H+ + NADH + (2E)-Tetradecenoyl-[acp] → NAD + Myristoyl-ACP  (cytosol)
   Genes: KDHFCO_02875 or KDHFCO_09475

36. Tetradecanoyl-[acyl-carrier protein]:malonyl-[acyl-carrier-protein] C-acyltransferase (decarboxylating), EC 2.3.1.180
   H+ + Myristoyl-ACP + Malonyl-acyl-carrierprotein- → CO2 + 3-oxohexadecanoyl-acp + ACP  (cytosol)
   Genes: KDHFCO_09245 or KDHFCO_09265 or KDHFCO_09475

37. fatty-acyl-ACP hydrolase, EC 3.1.2.14
   H2O + Myristoyl-ACP → H+ + ACP + Myristic acid  (cytosol)

38. Tetradecanoyl-[acyl-carrier protein]:malonyl-CoA C-acyltransferase(decarboxylating, oxoacyl- and enoyl-reducing and thioester-hydrolysing), EC 1.3.1.39, 1.3.1.10
   H+ + NADPH + (2E)-Tetradecenoyl-[acp] → NADP + Myristoyl-ACP  (cytosol)
   Genes: KDHFCO_02875 or KDHFCO_09475

39. Acyl-[acyl-carrier-protein]:malonyl-[acyl-carrier-protein] C-acyltransferase (decarboxylating), EC 2.3.1.180
   H+ + Malonyl-acyl-carrierprotein- + Acetyl-ACP → CO2 + Acetoacetyl-ACP + ACP  (cytosol)
   Genes: KDHFCO_09245 or KDHFCO_09265 or KDHFCO_09475

40. Dodecanoyl-[acyl-carrier protein]: malonyl-CoA C-acyltransferase(decarboxylating, oxoacyl- and enoyl-reducing and thioester-hydrolysing), EC 1.3.1.10, 1.3.1.104, 1.3.1.39
   H+ + NADPH + (2E)-Dodecenoyl-[acp] → NADP + Dodecanoyl-ACP  (cytosol)
   Genes: KDHFCO_02875 or KDHFCO_09475

41. acyl-[acyl-carrier-protein]:NAD+ oxidoreductase, EC 1.3.1.9
   H+ + NADH + trans-2,3-Dehydroacyl-[acyl-carrier protein] → NAD + Acyl-[acyl-carrier protein]  (cytosol)
   Genes: KDHFCO_02875

42. Acyl-[acyl-carrier protein]:NADP+ oxidoreductase (A-specific), EC 1.3.1.10, 1.3.1.104, 1.3.1.39
   H+ + NADPH + trans-2,3-Dehydroacyl-[acyl-carrier protein] → NADP + Acyl-[acyl-carrier protein]  (cytosol)
   Genes: KDHFCO_02875

43. (3R)-3-Hydroxypalmitoyl-[acyl-carrier protein] hydro-lyase, EC 4.2.1.59, 4.2.1.58, 4.2.1.60, 4.2.1.61
   R-3-hydroxypalmitoyl-acyl-carrierprotein- ⇌ H2O + 2-Hexadecenoyl-[acyl-carrier protein]  (cytosol)
   Genes: KDHFCO_02870 or KDHFCO_09235

44. rxn07579, EC 1.3.1.9
   H+ + NADH + (2E)-Octadecenoyl-[acp] → NAD + Stearoyl-[acyl-carrier protein]  (cytosol)
   Genes: KDHFCO_02875

45. RXN-9548, EC 3.1.2.14
   H2O + Stearoyl-[acyl-carrier protein] → H+ + ACP + ocdca  (cytosol)

46. 3-hydroxyacyl-[acyl-carrier-protein] dehydratase (n-C12:1), EC 4.2.1.59, 4.2.1.58, 4.2.1.60, 4.2.1.61
   (R)-3-hydroxy-cis-dodec-5-enoyl-[acyl-carrier protein] → H2O + trans-3-cis-5-dodecenoyl-[acyl-carrier protein]  (cytosol)
   Genes: KDHFCO_02870 or KDHFCO_09235

47. enoyl-[acyl-carrier-protein] reductase (NADH) (n-C12:1), EC 1.3.1.9
   H+ + NADH + trans-3-cis-5-dodecenoyl-[acyl-carrier protein] ⇌ NAD + cis-dodec-5-enoyl-[acyl-carrier protein]  (cytosol)
   Genes: KDHFCO_02875

48. enoyl-[acyl-carrier-protein] reductase (NADPH) (n-C12:1), EC 1.3.1.39, 1.3.1.10
   H+ + NADPH + trans-3-cis-5-dodecenoyl-[acyl-carrier protein] ⇌ NADP + cis-dodec-5-enoyl-[acyl-carrier protein]  (cytosol)
   Genes: KDHFCO_02875

49. 3-hydroxyacyl-[acyl-carrier-protein] dehydratase (n-C14:1), EC 4.2.1.59, 4.2.1.58, 4.2.1.60, 4.2.1.61
   (R)-3-hydroxy-cis-myristol-7-eoyl-[acyl-carrier protein] → H2O + trans-3-cis-7-myristoleoyl-[acyl-carrier protein]  (cytosol)
   Genes: KDHFCO_02870 or KDHFCO_09235

50. enoyl-[acyl-carrier-protein] reductase (NADH) (n-C14:1), EC 1.3.1.9
   H+ + NADH + trans-3-cis-7-myristoleoyl-[acyl-carrier protein] ⇌ NAD + Tetradecenoyl-ACP  (cytosol)
   Genes: KDHFCO_02875

51. enoyl-[acyl-carrier-protein] reductase (NADPH) (n-C14:1), EC 1.3.1.39, 1.3.1.10
   H+ + NADPH + trans-3-cis-7-myristoleoyl-[acyl-carrier protein] ⇌ NADP + Tetradecenoyl-ACP  (cytosol)
   Genes: KDHFCO_02875

52. 3-hydroxyacyl-[acyl-carrier-protein] dehydratase (n-C16:1), EC 4.2.1.59, 4.2.1.58, 4.2.1.60, 4.2.1.61
   (R)-3-hydroxy-cis-palm-9-eoyl-[acyl-carrier protein] → H2O + trans-3-cis-9-palmitoleoyl-[acyl-carrier protein]  (cytosol)
   Genes: KDHFCO_02870 or KDHFCO_09235

53. enoyl-[acyl-carrier-protein] reductase (NADH) (n-C16:1), EC 1.3.1.9
   H+ + NADH + trans-3-cis-9-palmitoleoyl-[acyl-carrier protein] ⇌ NAD + Hexadecenoyl-ACP  (cytosol)
   Genes: KDHFCO_02875

54. enoyl-[acyl-carrier-protein] reductase (NADPH) (n-C16:1), EC 1.3.1.39, 1.3.1.10
   H+ + NADPH + trans-3-cis-9-palmitoleoyl-[acyl-carrier protein] ⇌ NADP + Hexadecenoyl-ACP  (cytosol)
   Genes: KDHFCO_02875

55. 3-hydroxyacyl-[acyl-carrier-protein] dehydratase (n-C18:0), EC 4.2.1.59, 4.2.1.58, 4.2.1.60, 4.2.1.61
   R-3-Hydroxyoctadecanoyl-acyl-carrierprotein- → H2O + trans-octadec-2-enoyl-[acyl-carrier protein]  (cytosol)
   Genes: KDHFCO_02870 or KDHFCO_09235

56. 3-hydroxyacyl-[acyl-carrier-protein] dehydratase (n-C18:1), EC 4.2.1.59, 4.2.1.58, 4.2.1.60, 4.2.1.61
   (R)-3-hydroxy-cis-vacc-11-enoyl-[acyl-carrier protein] → H2O + trans-3-cis-11-vacceoyl-[acyl-carrier protein]  (cytosol)
   Genes: KDHFCO_02870 or KDHFCO_09235

57. enoyl-[acyl-carrier-protein] reductase (NADH) (n-C18:1), EC 1.3.1.9
   H+ + NADH + trans-3-cis-11-vacceoyl-[acyl-carrier protein] ⇌ NAD + Octadecenoyl-ACP  (cytosol)
   Genes: KDHFCO_02875

58. enoyl-[acyl-carrier-protein] reductase (NADPH) (n-C18:1), EC 1.3.1.39, 1.3.1.10
   H+ + NADPH + trans-3-cis-11-vacceoyl-[acyl-carrier protein] ⇌ NADP + Octadecenoyl-ACP  (cytosol)
   Genes: KDHFCO_02875

59. fatty-acyl-ACP hydrolase, EC 3.1.2.14
   H2O + Octadecanoyl-ACP → H+ + ACP + ocdca  (cytosol)

Genes: KDHFCO_06155, KDHFCO_00395, KDHFCO_00400, KDHFCO_02875, KDHFCO_09475, KDHFCO_02870, KDHFCO_09235, KDHFCO_09245, KDHFCO_09265, KDHFCO_08800, KDHFCO_08985

Subsystem: even iso-branched-chain fatty acid biosynthesis